SRR9222101.asm1 (Gibbons-Lab/2021_microbiome_course_data): Glyoxylate and dicarboxylate metabolism
Organism: an organism or community that the file does not name
3 reactions and 5 genes.
The model file names no subsystems; reactions are grouped by the subsystem or pathway that their identifiers have in BiGG, VMH, KEGG or MetaCyc, so a group may be only a fragment of its pathway.

- 4 Hydroxy 2 oxoglutarate <=> Glyoxylate + Pyruvate in the cytosol. 2-dehydro-3-deoxy-phosphogluconate aldolase (EC 4.1.3.16, 4.1.3.42), no gene assigned.
- Glyoxylate + H2O + Nicotinamide adenine dinucleotide => 2 H+ + Nicotinamide adenine dinucleotide - reduced + Oxalate in the cytosol. Glyoxylate oxidase, encoded by k141_32_80 or k141_67_80.
- (R)-3-Hydroxybutyryl-CoA <=> Crotonoyl-CoA + H2O in the cytosol. (3R)-3-Hydroxybutanoyl-CoA hydro-lyase (EC 4.2.1.55), encoded by k141_77_412 or k141_77_413 or k141_9_31.

Genes: k141_32_80, k141_67_80, k141_77_412, k141_77_413, k141_9_31